Arginine and proline metabolism in Photorhabdus luminescens NBAII H75HRPL105
Subsystem of AGORA2 Photorhabdus luminescens NBAII H75HRPL105, a genome-scale metabolic model of Photorhabdus luminescens NBAII H75HRPL105, version 2.01. It holds 27 reactions and 34 genes.
Reactions are grouped by the subsystem they have in other AGORA2 strains.

- trans-4-hydroxy-L-proline <=> cis-4-Hydroxy-D-proline in the cytoplasm. trans-4-Hydroxy-L-proline 2-epimerase (EC 5.1.1.8), encoded by X537_RS00375.
- cis-4-Hydroxy-D-proline + O2 => 1-Pyrroline-4-hydroxy-2-carboxylate + Hydrogen peroxide + H+ in the cytoplasm. cis-4-Hydroxy-D-proline:oxygen oxidoreductase (deaminating) (EC 1.4.3.3), encoded by X537_RS00370.
- 1-Pyrroline-4-hydroxy-2-carboxylate + H2O + H+ <=> 2,5-Dioxopentanoate + Ammonium in the cytoplasm. 1-Pyrroline-4-hydroxy-2-carboxylate aminohydrolase (decyclizing) (EC 3.5.4.22), encoded by X537_RS00385.
- 5-Deoxyadenosine + H2O => 5-deoxyribose + Adenine in the cytoplasm. 5-deoxyadenosine nuclosidase, no gene assigned.
- N-acetyl-L-glutamate(2-) + ATP => N-acetyl-L-gamma-glutamyl phosphate(3-) + ADP in the cytoplasm. acetylglutamate kinase (EC 2.7.2.8), encoded by X537_RS17015.
- N(2)-acetyl-L-ornithine + 2-Oxoglutarate <=> 2-acetamido-5-oxopentanoate + L-glutamate in the cytoplasm. acetylornithine transaminase (EC 2.6.1.11), encoded by X537_RS09935 or X537_RS08855 or X537_RS10985 or X537_RS11105.
- ATP + L-glutamate => ADP + L-Glutamate 5-phosphate in the cytoplasm. glutamate 5-kinase (EC 2.7.2.11), encoded by X537_RS19245.
- L-Glutamate 5-phosphate + H+ + NADPH <=> L-Glutamate 5-semialdehyde + NADP+ + phosphate in the cytoplasm. Glutamate-5-semialdehyde dehydrogenase, reversible (EC 1.2.1.41), encoded by X537_RS19250.
- S-Adenosyl-L-methionine + H+ => S-Adenosylmethioninamine + CO2 in the cytoplasm. Adenosylmethionine Decarboxylase (EC 4.1.1.50), encoded by X537_RS11425.
- Allophanate + H2O + 3 H+ => 2 CO2 + 2 Ammonium in the cytoplasm. allophanate hydrolase (EC 3.5.1.54), encoded by X537_RS05315 and X537_RS05315.
- L-arginine + H+ => agmatinium(2+) + CO2 in the cytoplasm. arginine decarboxylase (EC 4.1.1.19), encoded by X537_RS09275 or X537_RS17315.
- agmatinium(2+) + H2O => Putrescine + Urea in the cytoplasm. agmatinase (EC 3.5.3.11), encoded by X537_RS17310.
- H2O + 2 H+ + Urea => CO2 + 2 Ammonium in the cytoplasm. urease (EC 3.5.1.5), encoded by (X537_RS01530 and X537_RS01525 and X537_RS01535) or (X537_RS01540 and X537_RS01550 and X537_RS01555 and X537_RS01545).
- L-arginine + Succinyl-CoA => CoA + H+ + N2-Succinyl-L-arginine in the cytoplasm. Arginine succinyltransferase (EC 2.3.1.109), encoded by X537_RS09940.
- 2 H2O + 2 H+ + N2-Succinyl-L-arginine => CO2 + 2 Ammonium + N2-Succinyl-L-ornithine in the cytoplasm. Succinylarginine dihydrolase (EC 2.6.1.69), encoded by X537_RS09950.
- 2-Oxoglutarate + erythro-4-hydroxy-L-glutamate(1-) => 4-hydroxy-2-oxoglutarate(2-) + L-glutamate in the cytoplasm. L-Erythro-4-Hydroxyglutamate:2-Oxoglutarate Aminotransferase (EC 2.6.1.1), encoded by X537_RS13130 or X537_RS15475.
- 4-hydroxy-2-oxoglutarate(2-) <=> glyoxylate + Pyruvate in the cytoplasm. 2-dehydro-3-deoxy-phosphogluconate aldolase (EC 4.1.2.14), encoded by X537_RS13595 and X537_RS13595.
- 5-Methylthioadenosine + H2O => 5-Methylthio-D-ribose + Adenine in the cytoplasm. methylthioadenosine nucleosidase (EC 3.2.2.16), encoded by X537_RS07775 and X537_RS07775.
- Ornithine => Ammonium + L-proline in the cytoplasm. ornithine cyclodeaminase (EC 4.3.1.12), encoded by X537_RS07980.
- NADP+ + L-proline <=> 1-Pyrroline-5-carboxylate + 2 H+ + NADPH in the cytoplasm. L-ProlineNADP+ 5-oxidoreductase (EC 1.5.1.2), encoded by X537_RS13765.
- NAD+ + L-proline => 1-Pyrroline-5-carboxylate + 2 H+ + NADH in the cytoplasm. L-ProlineNAD+ 5-Oxidoreductase (EC 1.5.1.2, 1.5.99.8), encoded by X537_RS13765.
- FAD + L-proline => 1-Pyrroline-5-carboxylate + FADH2 + H+ in the cytoplasm. Proline Dehydrogenase (EC 1.5.-.-, 1.5.99.8), encoded by X537_RS08370.
- trans-4-hydroxy-L-proline + FAD <=> L-1-Pyrroline-3-hydroxy-5-carboxylate + FADH2 + H+ in the cytoplasm. Proline dehydrogenase (trans-4-Hydroxy-L-proline) (EC 1.5.99.8), encoded by X537_RS08370.
- H2O + NAD+ + N2-Succinyl-L-glutamate 5-semialdehyde => 2 H+ + NADH + N2-Succinyl-L-glutamate in the cytoplasm. Succinylglutamic semialdehyde dehydrogenase (EC 1.2.1.71), encoded by X537_RS09945.
- H2O + N2-Succinyl-L-glutamate => L-glutamate + Succinate in the cytoplasm. Succinylglutamate desuccinylase (EC 3.5.1.96), encoded by X537_RS09955.
- Acetyl-CoA + Spermidine => N(1)-acetylspermidinium(2+) + CoA + H+ in the cytoplasm. Spermidine acetyltransferase (EC 2.3.1.57), encoded by X537_RS11980.
- Acetyl-CoA + Spermidine => CoA + H+ + N(8)-acetylspermidinium(2+) in the cytoplasm. Spermidine acetyltransferase (N8) (EC 2.3.1.57, 2.6.1.29), encoded by X537_RS11980.